Biosynthesis of nucleotide sugars - Streptococcus intermedius JTH08
KEGG pathway sie01250
Organism: Streptococcus intermedius JTH08 (Prokaryotes > Bacteria > Bacilli > Streptococcus)
Projected from a reference pathway through KEGG orthologs, so not all of it need apply to this organism.
Class: Pathway map

## UDP-MurNAc biosynthesis, Fru-6P => UDP-MurNAc (module M00995, complete in this genome)
1. D-Fructose 6-phosphate => D-Glucosamine 6-phosphate. L-Glutamine + D-Fructose 6-phosphate <=> L-Glutamate + D-Glucosamine 6-phosphate (R00768, EC 2.6.1.16). Catalysed by glutamine---fructose-6-phosphate transaminase (isomerizing): glmS (SCIM_1487).
2. D-Glucosamine 6-phosphate => alpha-D-Glucosamine 1-phosphate. alpha-D-Glucosamine 1-phosphate <=> D-Glucosamine 6-phosphate (R02060, EC 5.4.2.10). Catalysed by phosphoglucosamine mutase: glmM (SCIM_0997).
3. alpha-D-Glucosamine 1-phosphate => N-Acetyl-alpha-D-glucosamine 1-phosphate. Acetyl-CoA + alpha-D-Glucosamine 1-phosphate <=> CoA + N-Acetyl-alpha-D-glucosamine 1-phosphate (R05332, EC 2.3.1.157). Catalysed by bifunctional UDP-N-acetylglucosamine pyrophosphorylase / glucosamine-1-phosphate N-acetyltransferase: glmU (SCIM_0476).
4. N-Acetyl-alpha-D-glucosamine 1-phosphate => UDP-N-acetyl-alpha-D-glucosamine. UTP + N-Acetyl-alpha-D-glucosamine 1-phosphate <=> Diphosphate + UDP-N-acetyl-alpha-D-glucosamine (R00416, EC 2.7.7.23). Catalysed by bifunctional UDP-N-acetylglucosamine pyrophosphorylase / glucosamine-1-phosphate N-acetyltransferase: glmU.
5. UDP-N-acetyl-alpha-D-glucosamine => UDP-N-acetyl-3-(1-carboxyvinyl)-D-glucosamine. Phosphoenolpyruvate + UDP-N-acetyl-alpha-D-glucosamine <=> UDP-N-acetyl-3-(1-carboxyvinyl)-D-glucosamine + Orthophosphate (R00660, EC 2.5.1.7). Catalysed by UDP-N-acetylglucosamine 1-carboxyvinyltransferase: SCIM_0905, murA (SCIM_1101).
6. UDP-N-acetyl-3-(1-carboxyvinyl)-D-glucosamine => UDP-N-acetylmuramate. UDP-N-acetylmuramate + NAD+ <=> UDP-N-acetyl-3-(1-carboxyvinyl)-D-glucosamine + NADH + H+ (R03191, EC 1.3.1.98). Catalysed by UDP-N-acetylmuramate dehydrogenase: murB (SCIM_0978). Alternatively: UDP-N-acetylmuramate + NADP+ <=> UDP-N-acetyl-3-(1-carboxyvinyl)-D-glucosamine + NADPH + H+ (R03192, EC 1.3.1.98). Catalysed by UDP-N-acetylmuramate dehydrogenase: murB.

## dTDP-L-Rha biosynthesis, Glc-1P => dTDP-L-Rha (module M00793, complete in this genome)
1. D-Glucose 1-phosphate => dTDP-glucose. dTTP + D-Glucose 1-phosphate <=> Diphosphate + dTDP-glucose (R02328, EC 2.7.7.24). Catalysed by glucose-1-phosphate thymidylyltransferase: rmlA (SCIM_0665).
2. dTDP-glucose => dTDP-4-oxo-6-deoxy-D-glucose. dTDP-glucose <=> dTDP-4-oxo-6-deoxy-D-glucose + H2O (R06513, EC 4.2.1.46). Catalysed by dTDP-glucose 4,6-dehydratase: rmlB (SCIM_0667).
3. dTDP-4-oxo-6-deoxy-D-glucose <=> dTDP-4-dehydro-beta-L-rhamnose (R06514, EC 5.1.3.13). Catalysed by dTDP-4-dehydrorhamnose 3,5-epimerase: rmlC (SCIM_0666).
4. dTDP-4-dehydro-beta-L-rhamnose => dTDP-L-rhamnose. dTDP-L-rhamnose + NADP+ <=> dTDP-4-dehydro-beta-L-rhamnose + NADPH + H+ (R02777, EC 1.1.1.133). Catalysed by dTDP-4-dehydrorhamnose reductase: SCIM_0654.

## UDP-Glc biosynthesis, Glc => UDP-Glc (module M00549, complete in this genome)
1. alpha-D-Glucose => alpha-D-Glucose 6-phosphate. ATP + alpha-D-Glucose <=> ADP + alpha-D-Glucose 6-phosphate (R01786, EC 2.7.1.2). Catalysed by glucokinase: gki (SCIM_0780).
2. alpha-D-Glucose 6-phosphate => D-Glucose 1-phosphate. D-Glucose 1-phosphate <=> alpha-D-Glucose 6-phosphate (R00959, EC 5.4.2.2). Catalysed by phosphoglucomutase: pgm (SCIM_1027), SCIM_1092.
3. D-Glucose 1-phosphate => UDP-glucose. UTP + D-Glucose 1-phosphate <=> Diphosphate + UDP-glucose (R00289, EC 2.7.7.9). Catalysed by UTP--glucose-1-phosphate uridylyltransferase: galU (SCIM_1522).

## UDP-Gal biosynthesis, Gal => UDP-Gal (module M00554, complete in this genome)
1. alpha-D-Galactose => alpha-D-Galactose 1-phosphate. ATP + alpha-D-Galactose <=> ADP + alpha-D-Galactose 1-phosphate (R01092, EC 2.7.1.6). Catalysed by galactokinase: galK (SCIM_0949).
2. alpha-D-Galactose 1-phosphate => UDP-alpha-D-galactose. UDP-glucose + alpha-D-Galactose 1-phosphate <=> D-Glucose 1-phosphate + UDP-alpha-D-galactose (R00955, EC 2.7.7.12). Catalysed by UDPglucose--hexose-1-phosphate uridylyltransferase: galT (SCIM_0948).

## Further reactions
* UDP-N-acetyl-alpha-D-glucosamine => UDP-2-acetamido-4-dehydro-2,6-dideoxyglucose. UDP-N-acetyl-alpha-D-glucosamine <=> UDP-2-acetamido-4-dehydro-2,6-dideoxyglucose + H2O (R10266, EC 4.2.1.135). Catalysed by UDP-N-acetylglucosamine 4,6-dehydratase: SCIM_1578.
* D-Fructose 6-phosphate <=> D-Mannose 6-phosphate. D-Mannose 6-phosphate <=> D-Fructose 6-phosphate (R00772, EC 5.3.1.8). Catalysed by mannose-6-phosphate isomerase: pmi (SCIM_1305).
* UDP-glucose <=> UDP-alpha-D-galactose (R00291, EC 5.1.3.2). Catalysed by UDP-glucose 4-epimerase: galE2 (SCIM_0668), SCIM_1698.
* D-Glucose 1-phosphate => ADP-glucose. ATP + D-Glucose 1-phosphate <=> Diphosphate + ADP-glucose (R00948, EC 2.7.7.27). Catalysed by glucose-1-phosphate adenylyltransferase: glgD (SCIM_1115), glgC (SCIM_1116).
* alpha-D-Glucose 6-phosphate <=> D-Fructose 6-phosphate (R13199, EC 5.3.1.9). Catalysed by glucose-6-phosphate isomerase: pgi (SCIM_0133).
* D-Fructose => D-Fructose 6-phosphate. ATP + D-Fructose <=> ADP + D-Fructose 6-phosphate (R00760, EC 2.7.1.4). Catalysed by fructokinase: scrK (SCIM_1315).

## Modules complete in this genome
* UDP-Glc biosynthesis, Glc => UDP-Glc (M00549)
* UDP-Gal biosynthesis, Gal => UDP-Gal (M00554)
* dTDP-L-Rha biosynthesis, Glc-1P => dTDP-L-Rha (M00793)
* UDP-GlcNAc biosynthesis, prokaryotes, Fru-6P => UDP-GlcNAc (M00909)
* UDP-MurNAc biosynthesis, Fru-6P => UDP-MurNAc (M00995)
